A KEGG organism pathway
Organism: Chlamydia trachomatis G/11222 (Prokaryotes > Bacteria > Chlamydiota > Chlamydia)
The steps and any description are KEGG's general ones. This genome's genes are matched to them by orthology.

[Reaction sequence 1 (genes listed for only part of it)]
1) L-Aspartate => 4-Phospho-L-aspartate. ATP + L-Aspartate <=> ADP + 4-Phospho-L-aspartate (R00480, EC 2.7.2.4). Catalysed by aspartate kinase: G11222_01875.
2) 4-Phospho-L-aspartate => L-Aspartate 4-semialdehyde. L-Aspartate 4-semialdehyde + Orthophosphate + NADP+ <=> 4-Phospho-L-aspartate + NADPH + H+ (R02291, EC 1.2.1.11). Catalysed by aspartate-semialdehyde dehydrogenase: G11222_01880.
3) L-Aspartate 4-semialdehyde => (2S,4S)-4-Hydroxy-2,3,4,5-tetrahydrodipicolinate. L-Aspartate 4-semialdehyde + Pyruvate <=> (2S,4S)-4-Hydroxy-2,3,4,5-tetrahydrodipicolinate + H2O (R10147, EC 4.3.3.7). Catalysed by 4-hydroxy-tetrahydrodipicolinate synthase: G11222_01870.
4) (2S,4S)-4-Hydroxy-2,3,4,5-tetrahydrodipicolinate => 2,3,4,5-Tetrahydrodipicolinate. 2,3,4,5-Tetrahydrodipicolinate + NAD+ + H2O <=> (2S,4S)-4-Hydroxy-2,3,4,5-tetrahydrodipicolinate + NADH + H+ (R04198, EC 1.17.1.8). Catalysed by 4-hydroxy-tetrahydrodipicolinate reductase: G11222_01885. Alternatively: 2,3,4,5-Tetrahydrodipicolinate + NADP+ + H2O <=> (2S,4S)-4-Hydroxy-2,3,4,5-tetrahydrodipicolinate + NADPH + H+ (R04199, EC 1.17.1.8). Catalysed by 4-hydroxy-tetrahydrodipicolinate reductase: G11222_01885.
5) 2,3,4,5-Tetrahydrodipicolinate <=> LL-2,6-Diaminoheptanedioate. LL-2,6-Diaminoheptanedioate + 2-Oxoglutarate <=> 2,3,4,5-Tetrahydrodipicolinate + L-Glutamate + H2O (R07613, EC 2.6.1.83). Catalysed by LL-diaminopimelate aminotransferase: G11222_02015.
6) LL-2,6-Diaminoheptanedioate <=> meso-2,6-Diaminoheptanedioate (R02735, EC 5.1.1.7). Catalysed by diaminopimelate epimerase: dapF (G11222_02230).
7) meso-2,6-Diaminoheptanedioate => L-Lysine. Reaction R00451. No gene is listed for this step.

[Further reactions]
  meso-2,6-Diaminoheptanedioate => UDP-N-acetylmuramoyl-L-alanyl-gamma-D-glutamyl-meso-2,6-diaminopimelate. ATP + UDP-N-acetylmuramoyl-L-alanyl-D-glutamate + meso-2,6-Diaminoheptanedioate <=> ADP + Orthophosphate + UDP-N-acetylmuramoyl-L-alanyl-gamma-D-glutamyl-meso-2,6-diaminopimelate (R02788, EC 6.3.2.13). Catalysed by UDP-N-acetylmuramoyl-L-alanyl-D-glutamate--2,6-diaminopimelate ligase: murE (G11222_01380).
  UDP-N-acetylmuramoyl-L-alanyl-gamma-D-glutamyl-meso-2,6-diaminopimelate => UDP-N-acetylmuramoyl-L-alanyl-D-glutamyl-6-carboxy-L-lysyl-D-alanyl-D-alanine. ATP + UDP-N-acetylmuramoyl-L-alanyl-gamma-D-glutamyl-meso-2,6-diaminopimelate + D-Alanyl-D-alanine <=> ADP + Orthophosphate + UDP-N-acetylmuramoyl-L-alanyl-D-glutamyl-6-carboxy-L-lysyl-D-alanyl-D-alanine (R04617, EC 6.3.2.10). Catalysed by UDP-N-acetylmuramoyl-tripeptide--D-alanyl-D-alanine ligase: G11222_04030.

[Compounds on the reference map, across all species]
Acetyl-CoA; 2-Oxoglutarate; L-Lysine; L-Aspartate; L-Homoserine; 2-Oxoadipate; L-Aspartate 4-semialdehyde; N6-(L-1,3-Dicarboxypropyl)-L-lysine; LL-2,6-Diaminoheptanedioate; meso-2,6-Diaminoheptanedioate; L-2-Aminoadipate; (R)-2-Hydroxybutane-1,2,4-tricarboxylate; 4-Phospho-L-aspartate; L-2-Amino-6-oxoheptanedioate; 2,3,4,5-Tetrahydrodipicolinate; (Z)-But-1-ene-1,2,4-tricarboxylate; L-2-Aminoadipate 6-semialdehyde; N6-Acetyl-LL-2,6-diaminoheptanedioate; N-Succinyl-LL-2,6-diaminoheptanedioate; N-Succinyl-2-L-amino-6-oxoheptanedioate; UDP-N-acetylmuramoyl-L-alanyl-gamma-D-glutamyl-meso-2,6-diaminopimelate; UDP-N-acetylmuramoyl-L-alanyl-D-glutamyl-6-carboxy-L-lysyl-D-alanyl-D-alanine; alpha-Aminoadipoyl-S-acyl enzyme; N-Acetyl-L-2-amino-6-oxopimelate; L-2-Aminoadipate adenylate; Homoisocitrate; L-Pyrrolysine; LysW-gamma-L-alpha-aminoadipate; LysW-gamma-L-alpha-aminoadipyl 6-phosphate; LysW-gamma-L-alpha-aminoadipate 6-semialdehyde; LysW-gamma-L-lysine; (2S,4S)-4-Hydroxy-2,3,4,5-tetrahydrodipicolinate; (2R,3R)-3-Methylornithine; (2R,3R)-3-Methylornithinyl-N6-lysine; (2R,3R)-3-Methylglutamyl-5-semialdehyde-N6-lysine

Name of this pathway: Lysine biosynthesis - Chlamydia trachomatis G/11222
KEGG pathway ctq00300
Class: Metabolism > Amino acid metabolism

[Related pathways]
  Glycolysis / Gluconeogenesis; Citrate cycle (TCA cycle); Alanine, aspartate and glutamate metabolism; Glycine, serine and threonine metabolism; Lysine degradation; Peptidoglycan biosynthesis; Pyruvate metabolism
